# Fatty acid metabolism - Marinobacter salinus
KEGG pathway msq01212
Organism: Marinobacter salinus (Prokaryotes > Bacteria > other Gammaproteobacteria > Marinobacter)
Projected from a reference pathway through KEGG orthologs, so not all of it need apply to this organism.
Class: Pathway map

Fatty acid biosynthesis, elongation (module M00083, complete in this genome)
(1) Acetyl-[acyl-carrier protein] + Malonyl-[acyl-carrier protein] => Acetoacetyl-[acp]. Acetyl-[acyl-carrier protein] + Malonyl-[acyl-carrier protein] <=> Acetoacetyl-[acp] + CO2 + Acyl-carrier protein (R04355, EC 2.3.1.179, 2.3.1.41). Catalysed by 3-oxoacyl-[acyl-carrier-protein] synthase I: BKP64_11160, BKP64_18835; 3-oxoacyl-[acyl-carrier-protein] synthase II: BKP64_03375.
(2) Acetoacetyl-[acp] => (3R)-3-Hydroxybutanoyl-[acyl-carrier protein]. (3R)-3-Hydroxybutanoyl-[acyl-carrier protein] + NADP+ <=> Acetoacetyl-[acp] + NADPH + H+ (R04533, EC 1.1.1.100). Catalysed by 3-oxoacyl-[acyl-carrier protein] reductase: BKP64_02695, fabG (BKP64_03365).
(3) (3R)-3-Hydroxybutanoyl-[acyl-carrier protein] => But-2-enoyl-[acyl-carrier protein]. (3R)-3-Hydroxybutanoyl-[acyl-carrier protein] <=> But-2-enoyl-[acyl-carrier protein] + H2O (R04428, EC 4.2.1.59). Catalysed by 3-hydroxyacyl-[acyl-carrier protein] dehydratase / trans-2-decenoyl-[acyl-carrier protein] isomerase: BKP64_18840; 3-hydroxyacyl-[acyl-carrier-protein] dehydratase: BKP64_08535.
(4) But-2-enoyl-[acyl-carrier protein] => Butyryl-[acp]. Butyryl-[acp] + NAD+ <=> But-2-enoyl-[acyl-carrier protein] + NADH + H+ (R04429, EC 1.3.1.9). Catalysed by enoyl-[acyl-carrier protein] reductase I: BKP64_05085. Alternatively: Butyryl-[acp] + NADP+ <=> But-2-enoyl-[acyl-carrier protein] + NADPH + H+ (R04430, EC 1.3.1.10). Catalysed by enoyl-[acyl-carrier protein] reductase I: BKP64_05085.
(5) Butyryl-[acp] + Malonyl-[acyl-carrier protein] => 3-Oxohexanoyl-[acp]. Butyryl-[acp] + Malonyl-[acyl-carrier protein] <=> 3-Oxohexanoyl-[acp] + CO2 + Acyl-carrier protein (R04952, EC 2.3.1.179, 2.3.1.41). Catalysed by 3-oxoacyl-[acyl-carrier-protein] synthase I: BKP64_11160, BKP64_18835; 3-oxoacyl-[acyl-carrier-protein] synthase II: BKP64_03375.
(6) 3-Oxohexanoyl-[acp] => (3R)-3-Hydroxyhexanoyl-[acyl-carrier protein]. (3R)-3-Hydroxyhexanoyl-[acyl-carrier protein] + NADP+ <=> 3-Oxohexanoyl-[acp] + NADPH + H+ (R04953, EC 1.1.1.100). Catalysed by 3-oxoacyl-[acyl-carrier protein] reductase: BKP64_02695, fabG.
(7) (3R)-3-Hydroxyhexanoyl-[acyl-carrier protein] => trans-Hex-2-enoyl-[acp]. (3R)-3-Hydroxyhexanoyl-[acyl-carrier protein] <=> trans-Hex-2-enoyl-[acp] + H2O (R04954, EC 4.2.1.59). Catalysed by 3-hydroxyacyl-[acyl-carrier protein] dehydratase / trans-2-decenoyl-[acyl-carrier protein] isomerase: BKP64_18840; 3-hydroxyacyl-[acyl-carrier-protein] dehydratase: BKP64_08535.
(8) trans-Hex-2-enoyl-[acp] => Hexanoyl-[acp]. Hexanoyl-[acp] + NAD+ <=> trans-Hex-2-enoyl-[acp] + NADH + H+ (R04955, EC 1.3.1.9). Catalysed by enoyl-[acyl-carrier protein] reductase I: BKP64_05085. Alternatively: Hexanoyl-[acp] + NADP+ <=> trans-Hex-2-enoyl-[acp] + NADPH + H+ (R04956, EC 1.3.1.10). Catalysed by enoyl-[acyl-carrier protein] reductase I: BKP64_05085.
(9) Hexanoyl-[acp] + Malonyl-[acyl-carrier protein] => 3-Oxooctanoyl-[acp]. Hexanoyl-[acp] + Malonyl-[acyl-carrier protein] <=> 3-Oxooctanoyl-[acp] + CO2 + Acyl-carrier protein (R04957, EC 2.3.1.179, 2.3.1.41). Catalysed by 3-oxoacyl-[acyl-carrier-protein] synthase I: BKP64_11160, BKP64_18835; 3-oxoacyl-[acyl-carrier-protein] synthase II: BKP64_03375.
(10) 3-Oxooctanoyl-[acp] => (3R)-3-Hydroxyoctanoyl-[acyl-carrier protein]. (3R)-3-Hydroxyoctanoyl-[acyl-carrier protein] + NADP+ <=> 3-Oxooctanoyl-[acp] + NADPH + H+ (R04536, EC 1.1.1.100). Catalysed by 3-oxoacyl-[acyl-carrier protein] reductase: BKP64_02695, fabG.
(11) (3R)-3-Hydroxyoctanoyl-[acyl-carrier protein] => trans-Oct-2-enoyl-[acp]. (3R)-3-Hydroxyoctanoyl-[acyl-carrier protein] <=> trans-Oct-2-enoyl-[acp] + H2O (R04537, EC 4.2.1.59). Catalysed by 3-hydroxyacyl-[acyl-carrier protein] dehydratase / trans-2-decenoyl-[acyl-carrier protein] isomerase: BKP64_18840; 3-hydroxyacyl-[acyl-carrier-protein] dehydratase: BKP64_08535.
(12) trans-Oct-2-enoyl-[acp] => Octanoyl-[acp]. Octanoyl-[acp] + NAD+ <=> trans-Oct-2-enoyl-[acp] + NADH + H+ (R04958, EC 1.3.1.9). Catalysed by enoyl-[acyl-carrier protein] reductase I: BKP64_05085. Alternatively: Octanoyl-[acp] + NADP+ <=> trans-Oct-2-enoyl-[acp] + NADPH + H+ (R04959, EC 1.3.1.10). Catalysed by enoyl-[acyl-carrier protein] reductase I: BKP64_05085.
(13) Octanoyl-[acp] + Malonyl-[acyl-carrier protein] => 3-Oxodecanoyl-[acp]. Octanoyl-[acp] + Malonyl-[acyl-carrier protein] <=> 3-Oxodecanoyl-[acp] + CO2 + Acyl-carrier protein (R04960, EC 2.3.1.179, 2.3.1.41). Catalysed by 3-oxoacyl-[acyl-carrier-protein] synthase I: BKP64_11160, BKP64_18835; 3-oxoacyl-[acyl-carrier-protein] synthase II: BKP64_03375.
(14) 3-Oxodecanoyl-[acp] => (3R)-3-Hydroxydecanoyl-[acyl-carrier protein]. (3R)-3-Hydroxydecanoyl-[acyl-carrier protein] + NADP+ <=> 3-Oxodecanoyl-[acp] + NADPH (R04534, EC 1.1.1.100). Catalysed by 3-oxoacyl-[acyl-carrier protein] reductase: BKP64_02695, fabG.
(15) (3R)-3-Hydroxydecanoyl-[acyl-carrier protein] => trans-Dec-2-enoyl-[acp]. (3R)-3-Hydroxydecanoyl-[acyl-carrier protein] <=> trans-Dec-2-enoyl-[acp] + H2O (R04535, EC 4.2.1.59). Catalysed by 3-hydroxyacyl-[acyl-carrier protein] dehydratase / trans-2-decenoyl-[acyl-carrier protein] isomerase: BKP64_18840; 3-hydroxyacyl-[acyl-carrier-protein] dehydratase: BKP64_08535.
(16) trans-Dec-2-enoyl-[acp] => Decanoyl-[acp]. Decanoyl-[acp] + NAD+ <=> trans-Dec-2-enoyl-[acp] + NADH + H+ (R04961, EC 1.3.1.9). Catalysed by enoyl-[acyl-carrier protein] reductase I: BKP64_05085. Alternatively: Decanoyl-[acp] + NADP+ <=> trans-Dec-2-enoyl-[acp] + NADPH + H+ (R04962, EC 1.3.1.10). Catalysed by enoyl-[acyl-carrier protein] reductase I: BKP64_05085.
(17) Decanoyl-[acp] + Malonyl-[acyl-carrier protein] => 3-Oxododecanoyl-[acp]. Decanoyl-[acp] + Malonyl-[acyl-carrier protein] <=> 3-Oxododecanoyl-[acp] + CO2 + Acyl-carrier protein (R04963, EC 2.3.1.179, 2.3.1.41). Catalysed by 3-oxoacyl-[acyl-carrier-protein] synthase I: BKP64_11160, BKP64_18835; 3-oxoacyl-[acyl-carrier-protein] synthase II: BKP64_03375.
(18) 3-Oxododecanoyl-[acp] => (3R)-3-Hydroxydodecanoyl-[acyl-carrier protein]. (3R)-3-Hydroxydodecanoyl-[acyl-carrier protein] + NADP+ <=> 3-Oxododecanoyl-[acp] + NADPH + H+ (R04964, EC 1.1.1.100). Catalysed by 3-oxoacyl-[acyl-carrier protein] reductase: BKP64_02695, fabG.
(19) (3R)-3-Hydroxydodecanoyl-[acyl-carrier protein] => trans-Dodec-2-enoyl-[acp]. (3R)-3-Hydroxydodecanoyl-[acyl-carrier protein] <=> trans-Dodec-2-enoyl-[acp] + H2O (R04965, EC 4.2.1.59). Catalysed by 3-hydroxyacyl-[acyl-carrier protein] dehydratase / trans-2-decenoyl-[acyl-carrier protein] isomerase: BKP64_18840; 3-hydroxyacyl-[acyl-carrier-protein] dehydratase: BKP64_08535.
(20) trans-Dodec-2-enoyl-[acp] => Dodecanoyl-[acyl-carrier protein]. Dodecanoyl-[acyl-carrier protein] + NAD+ <=> trans-Dodec-2-enoyl-[acp] + NADH + H+ (R04724, EC 1.3.1.9). Catalysed by enoyl-[acyl-carrier protein] reductase I: BKP64_05085. Alternatively: Dodecanoyl-[acyl-carrier protein] + NADP+ <=> trans-Dodec-2-enoyl-[acp] + NADPH + H+ (R04725, EC 1.3.1.10). Catalysed by enoyl-[acyl-carrier protein] reductase I: BKP64_05085.
(21) Dodecanoyl-[acyl-carrier protein] + Malonyl-[acyl-carrier protein] => 3-Oxotetradecanoyl-[acp]. Dodecanoyl-[acyl-carrier protein] + Malonyl-[acyl-carrier protein] <=> 3-Oxotetradecanoyl-[acp] + CO2 + Acyl-carrier protein (R04726, EC 2.3.1.179, 2.3.1.41). Catalysed by 3-oxoacyl-[acyl-carrier-protein] synthase I: BKP64_11160, BKP64_18835; 3-oxoacyl-[acyl-carrier-protein] synthase II: BKP64_03375.
(22) 3-Oxotetradecanoyl-[acp] => (3R)-3-Hydroxytetradecanoyl-[acyl-carrier protein]. (3R)-3-Hydroxytetradecanoyl-[acyl-carrier protein] + NADP+ <=> 3-Oxotetradecanoyl-[acp] + NADPH + H+ (R04566, EC 1.1.1.100). Catalysed by 3-oxoacyl-[acyl-carrier protein] reductase: BKP64_02695, fabG.
(23) (3R)-3-Hydroxytetradecanoyl-[acyl-carrier protein] => trans-Tetradec-2-enoyl-[acp]. (3R)-3-Hydroxytetradecanoyl-[acyl-carrier protein] <=> trans-Tetradec-2-enoyl-[acp] + H2O (R04568, EC 4.2.1.59). Catalysed by 3-hydroxyacyl-[acyl-carrier protein] dehydratase / trans-2-decenoyl-[acyl-carrier protein] isomerase: BKP64_18840; 3-hydroxyacyl-[acyl-carrier-protein] dehydratase: BKP64_08535.
(24) trans-Tetradec-2-enoyl-[acp] => Tetradecanoyl-[acp]. Tetradecanoyl-[acp] + NAD+ <=> trans-Tetradec-2-enoyl-[acp] + NADH + H+ (R04966, EC 1.3.1.9). Catalysed by enoyl-[acyl-carrier protein] reductase I: BKP64_05085. Alternatively: Tetradecanoyl-[acp] + NADP+ <=> trans-Tetradec-2-enoyl-[acp] + NADPH + H+ (R04967, EC 1.3.1.10). Catalysed by enoyl-[acyl-carrier protein] reductase I: BKP64_05085.
(25) Tetradecanoyl-[acp] + Malonyl-[acyl-carrier protein] => 3-Oxohexadecanoyl-[acp]. Tetradecanoyl-[acp] + Malonyl-[acyl-carrier protein] <=> 3-Oxohexadecanoyl-[acp] + CO2 + Acyl-carrier protein (R04968, EC 2.3.1.179, 2.3.1.41). Catalysed by 3-oxoacyl-[acyl-carrier-protein] synthase I: BKP64_11160, BKP64_18835; 3-oxoacyl-[acyl-carrier-protein] synthase II: BKP64_03375.
(26) 3-Oxohexadecanoyl-[acp] => (3R)-3-Hydroxypalmitoyl-[acyl-carrier protein]. (3R)-3-Hydroxypalmitoyl-[acyl-carrier protein] + NADP+ <=> 3-Oxohexadecanoyl-[acp] + NADPH + H+ (R04543, EC 1.1.1.100). Catalysed by 3-oxoacyl-[acyl-carrier protein] reductase: BKP64_02695, fabG.
(27) (3R)-3-Hydroxypalmitoyl-[acyl-carrier protein] => trans-Hexadec-2-enoyl-[acp]. (3R)-3-Hydroxypalmitoyl-[acyl-carrier protein] <=> trans-Hexadec-2-enoyl-[acp] + H2O (R04544, EC 4.2.1.59). Catalysed by 3-hydroxyacyl-[acyl-carrier protein] dehydratase / trans-2-decenoyl-[acyl-carrier protein] isomerase: BKP64_18840; 3-hydroxyacyl-[acyl-carrier-protein] dehydratase: BKP64_08535.
(28) trans-Hexadec-2-enoyl-[acp] => Hexadecanoyl-[acp]. Hexadecanoyl-[acp] + NAD+ <=> trans-Hexadec-2-enoyl-[acp] + NADH + H+ (R04969, EC 1.3.1.9). Catalysed by enoyl-[acyl-carrier protein] reductase I: BKP64_05085. Alternatively: Hexadecanoyl-[acp] + NADP+ <=> trans-Hexadec-2-enoyl-[acp] + NADPH + H+ (R04970, EC 1.3.1.10). Catalysed by enoyl-[acyl-carrier protein] reductase I: BKP64_05085.

beta-Oxidation (module M00087, complete in this genome)
(1) Palmitoyl-CoA => trans-Hexadec-2-enoyl-CoA. Palmitoyl-CoA + FAD <=> trans-Hexadec-2-enoyl-CoA + FADH2 (R01279, EC 1.3.8.7, 1.3.8.8, 1.3.99.-). Catalysed by acyl-CoA dehydrogenase: BKP64_10050, BKP64_14340, BKP64_17630; long-chain-acyl-CoA dehydrogenase: BKP64_09240, BKP64_11260; acyl-CoA dehydrogenase: BKP64_16030, fadE (BKP64_16835).
(2) trans-Hexadec-2-enoyl-CoA <=> (S)-3-Hydroxyhexadecanoyl-CoA. (S)-3-Hydroxyhexadecanoyl-CoA <=> trans-Hexadec-2-enoyl-CoA + H2O (R04738, EC 4.2.1.17). Catalysed by 3-hydroxyacyl-CoA dehydrogenase / enoyl-CoA hydratase / 3-hydroxybutyryl-CoA epimerase: BKP64_08305; 3-hydroxyacyl-CoA dehydrogenase / enoyl-CoA hydratase / 3-hydroxybutyryl-CoA epimerase / enoyl-CoA isomerase: BKP64_06765.
(3) (S)-3-Hydroxyhexadecanoyl-CoA <=> 3-Oxopalmitoyl-CoA. (S)-3-Hydroxyhexadecanoyl-CoA + NAD+ <=> 3-Oxopalmitoyl-CoA + NADH + H+ (R04737, EC 1.1.1.35). Catalysed by 3-hydroxyacyl-CoA dehydrogenase / enoyl-CoA hydratase / 3-hydroxybutyryl-CoA epimerase: BKP64_08305; 3-hydroxyacyl-CoA dehydrogenase / enoyl-CoA hydratase / 3-hydroxybutyryl-CoA epimerase / enoyl-CoA isomerase: BKP64_06765; 3-hydroxyacyl-CoA dehydrogenase: BKP64_14230, BKP64_15915.
(4) 3-Oxopalmitoyl-CoA <=> Tetradecanoyl-CoA + Acetyl-CoA. Tetradecanoyl-CoA + Acetyl-CoA <=> CoA + 3-Oxopalmitoyl-CoA (R03991, EC 2.3.1.16). Catalysed by acetyl-CoA acyltransferase: fadA (BKP64_06760).
(5) Tetradecanoyl-CoA => trans-Tetradec-2-enoyl-CoA. Tetradecanoyl-CoA + FAD <=> trans-Tetradec-2-enoyl-CoA + FADH2 (R03990, EC 1.3.8.7, 1.3.8.8, 1.3.99.-). Catalysed by acyl-CoA dehydrogenase: BKP64_10050, BKP64_14340, BKP64_17630; long-chain-acyl-CoA dehydrogenase: BKP64_09240, BKP64_11260; acyl-CoA dehydrogenase: BKP64_16030, fadE.
(6) trans-Tetradec-2-enoyl-CoA <=> (S)-3-Hydroxytetradecanoyl-CoA. (S)-3-Hydroxytetradecanoyl-CoA <=> trans-Tetradec-2-enoyl-CoA + H2O (R04740, EC 4.2.1.17). Catalysed by 3-hydroxyacyl-CoA dehydrogenase / enoyl-CoA hydratase / 3-hydroxybutyryl-CoA epimerase: BKP64_08305; 3-hydroxyacyl-CoA dehydrogenase / enoyl-CoA hydratase / 3-hydroxybutyryl-CoA epimerase / enoyl-CoA isomerase: BKP64_06765.
(7) (S)-3-Hydroxytetradecanoyl-CoA <=> 3-Oxotetradecanoyl-CoA. (S)-3-Hydroxytetradecanoyl-CoA + NAD+ <=> 3-Oxotetradecanoyl-CoA + NADH (R04739, EC 1.1.1.35). Catalysed by 3-hydroxyacyl-CoA dehydrogenase / enoyl-CoA hydratase / 3-hydroxybutyryl-CoA epimerase: BKP64_08305; 3-hydroxyacyl-CoA dehydrogenase / enoyl-CoA hydratase / 3-hydroxybutyryl-CoA epimerase / enoyl-CoA isomerase: BKP64_06765; 3-hydroxyacyl-CoA dehydrogenase: BKP64_14230, BKP64_15915.
(8) 3-Oxotetradecanoyl-CoA <=> Lauroyl-CoA + Acetyl-CoA. Lauroyl-CoA + Acetyl-CoA <=> CoA + 3-Oxotetradecanoyl-CoA (R03858, EC 2.3.1.16). Catalysed by acetyl-CoA acyltransferase: fadA.
(9) Lauroyl-CoA => 2-trans-Dodecenoyl-CoA. Lauroyl-CoA + FAD <=> 2-trans-Dodecenoyl-CoA + FADH2 (R03857, EC 1.3.8.7, 1.3.8.8, 1.3.99.-). Catalysed by acyl-CoA dehydrogenase: BKP64_10050, BKP64_14340, BKP64_17630; long-chain-acyl-CoA dehydrogenase: BKP64_09240, BKP64_11260; acyl-CoA dehydrogenase: BKP64_16030, fadE.
(10) 2-trans-Dodecenoyl-CoA <=> (S)-3-Hydroxydodecanoyl-CoA. (S)-3-Hydroxydodecanoyl-CoA <=> 2-trans-Dodecenoyl-CoA + H2O (R04170, EC 4.2.1.17). Catalysed by 3-hydroxyacyl-CoA dehydrogenase / enoyl-CoA hydratase / 3-hydroxybutyryl-CoA epimerase: BKP64_08305; 3-hydroxyacyl-CoA dehydrogenase / enoyl-CoA hydratase / 3-hydroxybutyryl-CoA epimerase / enoyl-CoA isomerase: BKP64_06765.
(11) (S)-3-Hydroxydodecanoyl-CoA <=> 3-Oxododecanoyl-CoA. (S)-3-Hydroxydodecanoyl-CoA + NAD+ <=> 3-Oxododecanoyl-CoA + NADH + H+ (R04741, EC 1.1.1.35). Catalysed by 3-hydroxyacyl-CoA dehydrogenase / enoyl-CoA hydratase / 3-hydroxybutyryl-CoA epimerase: BKP64_08305; 3-hydroxyacyl-CoA dehydrogenase / enoyl-CoA hydratase / 3-hydroxybutyryl-CoA epimerase / enoyl-CoA isomerase: BKP64_06765; 3-hydroxyacyl-CoA dehydrogenase: BKP64_14230, BKP64_15915.
(12) 3-Oxododecanoyl-CoA <=> Decanoyl-CoA + Acetyl-CoA. Decanoyl-CoA + Acetyl-CoA <=> CoA + 3-Oxododecanoyl-CoA (R04742, EC 2.3.1.16). Catalysed by acetyl-CoA acyltransferase: fadA.
(13) Decanoyl-CoA => trans-Dec-2-enoyl-CoA. Decanoyl-CoA + FAD <=> trans-Dec-2-enoyl-CoA + FADH2 (R04754, EC 1.3.8.7, 1.3.8.8, 1.3.99.-). Catalysed by acyl-CoA dehydrogenase: BKP64_10050, BKP64_14340, BKP64_17630; long-chain-acyl-CoA dehydrogenase: BKP64_09240, BKP64_11260; acyl-CoA dehydrogenase: BKP64_16030, fadE.
(14) trans-Dec-2-enoyl-CoA <=> (S)-Hydroxydecanoyl-CoA. (S)-Hydroxydecanoyl-CoA <=> trans-Dec-2-enoyl-CoA + H2O (R04744, EC 4.2.1.17). Catalysed by 3-hydroxyacyl-CoA dehydrogenase / enoyl-CoA hydratase / 3-hydroxybutyryl-CoA epimerase: BKP64_08305; 3-hydroxyacyl-CoA dehydrogenase / enoyl-CoA hydratase / 3-hydroxybutyryl-CoA epimerase / enoyl-CoA isomerase: BKP64_06765.
(15) (S)-Hydroxydecanoyl-CoA <=> 3-Oxodecanoyl-CoA. (S)-Hydroxydecanoyl-CoA + NAD+ <=> 3-Oxodecanoyl-CoA + NADH + H+ (R04743, EC 1.1.1.35). Catalysed by 3-hydroxyacyl-CoA dehydrogenase: BKP64_14230, BKP64_15915.
(16) 3-Oxodecanoyl-CoA <=> Octanoyl-CoA + Acetyl-CoA. Octanoyl-CoA + Acetyl-CoA <=> CoA + 3-Oxodecanoyl-CoA (R03778, EC 2.3.1.16). Catalysed by acetyl-CoA acyltransferase: fadA.
(17) Octanoyl-CoA => trans-Oct-2-enoyl-CoA. Octanoyl-CoA + FAD <=> trans-Oct-2-enoyl-CoA + FADH2 (R03777, EC 1.3.8.7, 1.3.8.8, 1.3.99.-). Catalysed by acyl-CoA dehydrogenase: BKP64_10050, BKP64_14340, BKP64_17630; long-chain-acyl-CoA dehydrogenase: BKP64_09240, BKP64_11260; acyl-CoA dehydrogenase: BKP64_16030, fadE.
(18) trans-Oct-2-enoyl-CoA <=> (S)-3-Hydroxyoctanoyl-CoA. (S)-3-Hydroxyoctanoyl-CoA <=> trans-Oct-2-enoyl-CoA + H2O (R04746, EC 4.2.1.17). Catalysed by 3-hydroxyacyl-CoA dehydrogenase / enoyl-CoA hydratase / 3-hydroxybutyryl-CoA epimerase: BKP64_08305; 3-hydroxyacyl-CoA dehydrogenase / enoyl-CoA hydratase / 3-hydroxybutyryl-CoA epimerase / enoyl-CoA isomerase: BKP64_06765.
(19) (S)-3-Hydroxyoctanoyl-CoA <=> 3-Oxooctanoyl-CoA. (S)-3-Hydroxyoctanoyl-CoA + NAD+ <=> 3-Oxooctanoyl-CoA + NADH + H+ (R04745, EC 1.1.1.35). Catalysed by 3-hydroxyacyl-CoA dehydrogenase / enoyl-CoA hydratase / 3-hydroxybutyryl-CoA epimerase: BKP64_08305; 3-hydroxyacyl-CoA dehydrogenase / enoyl-CoA hydratase / 3-hydroxybutyryl-CoA epimerase / enoyl-CoA isomerase: BKP64_06765; 3-hydroxyacyl-CoA dehydrogenase: BKP64_14230, BKP64_15915.
(20) 3-Oxooctanoyl-CoA <=> Hexanoyl-CoA + Acetyl-CoA. Hexanoyl-CoA + Acetyl-CoA <=> CoA + 3-Oxooctanoyl-CoA (R04747, EC 2.3.1.16). Catalysed by acetyl-CoA acyltransferase: fadA.
(21) Hexanoyl-CoA => trans-Hex-2-enoyl-CoA. Hexanoyl-CoA + FAD <=> trans-Hex-2-enoyl-CoA + FADH2 (R04751, EC 1.3.8.7, 1.3.8.8, 1.3.99.-). Catalysed by acyl-CoA dehydrogenase: BKP64_10050, BKP64_14340, BKP64_17630; long-chain-acyl-CoA dehydrogenase: BKP64_09240, BKP64_11260; acyl-CoA dehydrogenase: BKP64_16030, fadE.
(22) trans-Hex-2-enoyl-CoA <=> (S)-Hydroxyhexanoyl-CoA. (S)-Hydroxyhexanoyl-CoA <=> trans-Hex-2-enoyl-CoA + H2O (R04749, EC 4.2.1.17). Catalysed by 3-hydroxyacyl-CoA dehydrogenase / enoyl-CoA hydratase / 3-hydroxybutyryl-CoA epimerase: BKP64_08305; 3-hydroxyacyl-CoA dehydrogenase / enoyl-CoA hydratase / 3-hydroxybutyryl-CoA epimerase / enoyl-CoA isomerase: BKP64_06765.
(23) (S)-Hydroxyhexanoyl-CoA <=> 3-Oxohexanoyl-CoA. (S)-Hydroxyhexanoyl-CoA + NAD+ <=> 3-Oxohexanoyl-CoA + NADH + H+ (R04748, EC 1.1.1.35). Catalysed by 3-hydroxyacyl-CoA dehydrogenase / enoyl-CoA hydratase / 3-hydroxybutyryl-CoA epimerase: BKP64_08305; 3-hydroxyacyl-CoA dehydrogenase / enoyl-CoA hydratase / 3-hydroxybutyryl-CoA epimerase / enoyl-CoA isomerase: BKP64_06765; 3-hydroxyacyl-CoA dehydrogenase: BKP64_14230, BKP64_15915.
(24) 3-Oxohexanoyl-CoA <=> Butanoyl-CoA + Acetyl-CoA. Acetyl-CoA + Butanoyl-CoA <=> CoA + 3-Oxohexanoyl-CoA (R01177, EC 2.3.1.16, 2.3.1.9). Catalysed by acetyl-CoA C-acetyltransferase: BKP64_02305, BKP64_02700, BKP64_08300, BKP64_09235, BKP64_14225, BKP64_15910, BKP64_18760; acetyl-CoA acyltransferase: fadA.
(25) Butanoyl-CoA <=> Crotonoyl-CoA. Butanoyl-CoA + FAD <=> FADH2 + Crotonoyl-CoA (R01175, EC 1.3.8.7, 1.3.99.-). Catalysed by acyl-CoA dehydrogenase: BKP64_10050, BKP64_14340, BKP64_17630; acyl-CoA dehydrogenase: BKP64_16030, fadE.
(26) Crotonoyl-CoA <=> (S)-3-Hydroxybutanoyl-CoA. (S)-3-Hydroxybutanoyl-CoA <=> Crotonoyl-CoA + H2O (R03026, EC 4.2.1.17). Catalysed by 3-hydroxyacyl-CoA dehydrogenase / enoyl-CoA hydratase / 3-hydroxybutyryl-CoA epimerase: BKP64_08305; 3-hydroxyacyl-CoA dehydrogenase / enoyl-CoA hydratase / 3-hydroxybutyryl-CoA epimerase / enoyl-CoA isomerase: BKP64_06765.
(27) (S)-3-Hydroxybutanoyl-CoA <=> Acetoacetyl-CoA. (S)-3-Hydroxybutanoyl-CoA + NAD+ <=> Acetoacetyl-CoA + NADH + H+ (R01975, EC 1.1.1.35). Catalysed by 3-hydroxyacyl-CoA dehydrogenase / enoyl-CoA hydratase / 3-hydroxybutyryl-CoA epimerase: BKP64_08305; 3-hydroxyacyl-CoA dehydrogenase / enoyl-CoA hydratase / 3-hydroxybutyryl-CoA epimerase / enoyl-CoA isomerase: BKP64_06765; 3-hydroxyacyl-CoA dehydrogenase: BKP64_14230, BKP64_15915.
(28) Acetoacetyl-CoA <=> Acetyl-CoA. 2 Acetyl-CoA <=> CoA + Acetoacetyl-CoA (R00238, EC 2.3.1.16, 2.3.1.9). Catalysed by acetyl-CoA C-acetyltransferase: BKP64_02305, BKP64_02700, BKP64_08300, BKP64_09235, BKP64_14225, BKP64_15910, BKP64_18760; acetyl-CoA acyltransferase: fadA.

Fatty acid biosynthesis, initiation (module M00082, complete in this genome)
(1) Acetyl-CoA => Malonyl-CoA. ATP + Acetyl-CoA + HCO3- <=> ADP + Orthophosphate + Malonyl-CoA (R00742, EC 6.4.1.2). Catalysed by acetyl-CoA carboxylase, biotin carboxylase subunit: BKP64_05815, BKP64_17595; acetyl-CoA carboxylase carboxyl transferase subunit alpha: BKP64_08105; acetyl-CoA carboxylase carboxyl transferase subunit beta: BKP64_05015; acetyl-CoA carboxylase biotin carboxyl carrier protein: BKP64_05820, BKP64_17600.
(2) Malonyl-CoA => Malonyl-[acyl-carrier protein]. Malonyl-CoA + Acyl-carrier protein <=> CoA + Malonyl-[acyl-carrier protein] (R01626, EC 2.3.1.39). Catalysed by [acyl-carrier-protein] S-malonyltransferase: BKP64_03360.
(3) From the substrate of step 1: Acetyl-CoA => Acetyl-[acyl-carrier protein]. Reaction R01624. No gene is listed for this step.
(4) Acetyl-[acyl-carrier protein] + Malonyl-[acyl-carrier protein] => Acetoacetyl-[acp]. Reaction R04355 (BKP64_11160, BKP64_18835, BKP64_03375), as in step 1 of module M00083.
- Alternative to steps 3-4: Acetyl-CoA + Malonyl-[acyl-carrier protein] => Acetoacetyl-[acp]. Acetyl-CoA + Malonyl-[acyl-carrier protein] <=> Acetoacetyl-[acp] + CoA + CO2 (R10707, EC 2.3.1.180). Catalysed by 3-oxoacyl-[acyl-carrier-protein] synthase III: BKP64_06010.

Further reactions
- Hexadecanoic acid => Palmitoyl-CoA. ATP + Hexadecanoic acid + CoA <=> AMP + Palmitoyl-CoA + Diphosphate (R01280, EC 6.2.1.3). Catalysed by long-chain-fatty-acid---CoA ligase: BKP64_01355, BKP64_04825, BKP64_07065, BKP64_13525, BKP64_14355.
- Hexadecanoyl-[acp] => 3-Oxostearoyl-[acp]. Hexadecanoyl-[acp] + Malonyl-[acyl-carrier protein] <=> 3-Oxostearoyl-[acp] + Acyl-carrier protein + CO2 (R07762, EC 2.3.1.179, 2.3.1.41). Catalysed by 3-oxoacyl-[acyl-carrier-protein] synthase I: BKP64_11160, BKP64_18835; 3-oxoacyl-[acyl-carrier-protein] synthase II: BKP64_03375.
- 3-Oxostearoyl-[acp] => (3R)-3-Hydroxyoctadecanoyl-[acyl-carrier protein]. 3-Oxostearoyl-[acp] + NADPH + H+ <=> (3R)-3-Hydroxyoctadecanoyl-[acyl-carrier protein] + NADP+ (R07763, EC 1.1.1.100). Catalysed by 3-oxoacyl-[acyl-carrier protein] reductase: BKP64_02695, fabG.
- (3R)-3-Hydroxyoctadecanoyl-[acyl-carrier protein] => (2E)-Octadecenoyl-[acp]. (3R)-3-Hydroxyoctadecanoyl-[acyl-carrier protein] <=> (2E)-Octadecenoyl-[acp] + H2O (R07764, EC 2.3.1.-, 4.2.1.-). Catalysed by 3-hydroxyacyl-[acyl-carrier-protein] dehydratase: BKP64_08535.
- (2E)-Octadecenoyl-[acp] => Octadecanoyl-[acyl-carrier protein]. (2E)-Octadecenoyl-[acp] + NADH + H+ <=> Octadecanoyl-[acyl-carrier protein] + NAD+ (R07765, EC 1.3.1.9). Catalysed by enoyl-[acyl-carrier protein] reductase I: BKP64_05085.
- Links Stearoyl-CoA and Oleoyl-CoA. Stearoyl-CoA + 2 Ferrocytochrome b5 + Oxygen + 2 H+ <=> Oleoyl-CoA + 2 Ferricytochrome b5 + 2 H2O (R02222, EC 1.14.19.1). Catalysed by stearoyl-CoA desaturase (Delta-9 desaturase): BKP64_05305, BKP64_16355.
- Links Stearoyl-CoA and Oleoyl-CoA. Stearoyl-CoA + NADPH + H+ + Oxygen <=> Oleoyl-CoA + NADP+ + 2 H2O (R12048, EC 1.14.19.-). Catalysed by NADPH-dependent stearoyl-CoA 9-desaturase: BKP64_00140; stearoyl-CoA 9-desaturase NADPH oxidoreductase: BKP64_00145.

Modules complete in this genome
- beta-Oxidation, acyl-CoA synthesis (M00086)
- Fatty acid biosynthesis, initiation (M00082)
- Fatty acid biosynthesis, elongation (M00083)
- beta-Oxidation (M00087)
